One subsystem of 1496.5998.PATRIC.KEGGprot.bhi (csbl/cdifficile_diet_interactions), a genome-scale metabolic model of an organism or community that the file does not name: 10 reactions and 18 genes.
The model file names no subsystems; reactions are grouped by the subsystem or pathway that their identifiers have in BiGG, VMH, KEGG or MetaCyc, so a group may be only a fragment of its pathway.
The model names genes by KEGG entries, such as cdc:CD196_2134. These are probably homologs, not this organism's own genes.

reaction | equation | compartment | EC | gene rule | PMID
2,3-cis-polyol(DPN) dehydrogenase (C3-5) | Xylitol + NAD <=> D-Lyxulose + NADH + H+ | cytosol | 1.1.1.9 | cdc:CD196_2134 or cdf:CD630_23240 or cdf:CD630_04900 or cdf:CD630_23230 | -
D-xylose aldose-ketose-isomerase | alpha-D-Xylose <=> D-Lyxulose | cytosol | 5.3.1.5 | cdf:CD630_30640 | -
Xylulokinase | ATP + D-Lyxulose <=> ADP + H+ + D-Xylulose5-phosphate | cytosol | 2.7.1.17 | cdf:CD630_30650 | -
L-ribulose-5-phosphate 4-epimerase | L-ribulose-5-phosphate <=> D-Xylulose5-phosphate | cytosol | 5.1.3.4 | cdf:CD630_22780 | -
Atp:L-Xylulose 1-Phosphotransferase | L-Lyxulose + ATP <=> L-Xylulose 1-phosphate + ADP + H+ | cytosol | 2.7.1.5 | csr:Cspa_c38180 | -
L-Xylulose 1-Phosphate Glycolaldehyde-Lyase (Glycerone-Phosphate-Forming) | L-Xylulose 1-phosphate <=> Glycerone-phosphate + Glycolaldehyde | cytosol | 4.1.2.19 | ceu:A7L45_04855 | -
2-Dehydro-3-Deoxy-D-Pentonate Glycolaldehyde-Lyase (Pyruvate-Forming) | 2-Dehydro-3-deoxy-D-xylonate <=> Pyruvate + Glycolaldehyde | cytosol | 4.1.2.28 | cdf:CD630_30000 or lrs:PX52LOC_00995 | -
GALU | UTP + Glucose-1-phosphate <=> PPi + UDP-glucose | cytosol | 2.7.7.9 | cdc:CD196_2556 or cdf:CD630_34880 | -
D-Altronate Hydro-Lyase (2-Dehydro-3-Deoxy-D-Gluconate-Forming) | D-Altronate => H2O + 2-keto-3-deoxygluconate | cytosol | 4.2.1.7 | cdf:CD630_30020 or cdf:CD630_28720 or cdf:CD630_28710 or cdf:CD630_30030 | -
2,5-dioxopentanoate:NADP+ 5-oxidoreductase | 2,5-Dioxopentanoate + H2O + NADP <=> NADPH + 2-Oxoglutarate + 2 H+ | cytosol | 1.2.1.26, 1.2.1.3 | cdf:CD630_22060 | -

Genes: cdc:CD196_2134, cdf:CD630_23240, cdf:CD630_04900, cdf:CD630_23230, csr:Cspa_c38180, cdf:CD630_22780, cdc:CD196_2556, cdf:CD630_34880, cdf:CD630_30020, cdf:CD630_28720, cdf:CD630_28710, cdf:CD630_30030, cdf:CD630_30640, cdf:CD630_30650, cdf:CD630_22060, cdf:CD630_30000, lrs:PX52LOC_00995, ceu:A7L45_04855

Subsystem: Pentose and glucuronate interconversions